One subsystem of KBase model GCF_000024065.1, a genome-scale metabolic model of Jonesia denitrificans DSM 20603: 3 reactions and 3 genes.
The model file names no subsystems; reactions are grouped by the subsystem or pathway that their identifiers have in BiGG, VMH, KEGG or MetaCyc, so a group may be only a fragment of its pathway.

reaction | equation | compartment | EC | gene rule | PMID
UDP-N-acetylmuramate:L-alanine ligase (ADP-forming) | ATP + L-Alanine + UDP-MurNAc → ADP + Phosphate + H+ + UDP-N-acetylmuramoyl-L-alanine | cytosol | 6.3.2.8 | JDEN_RS05390 | -
UDP-N-acetylmuramoyl-L-alanine:D-glutamate ligase(ADP-forming) | ATP + D-Glutamate + UDP-N-acetylmuramoyl-L-alanine → ADP + Phosphate + H+ + UDP-N-acetylmuramoyl-L-alanyl-D-glutamate | cytosol | 6.3.2.9 | JDEN_RS05375 | -
glutamate racemase | L-Glutamate ⇌ D-Glutamate | cytosol | 5.1.1.3 | JDEN_RS04430 | -

Subsystem: D-Glutamine and D-glutamate metabolism